Fatty acid synthesis in an organism or community that the file does not name
Subsystem of SRR9275534.asm1 (Gibbons-Lab/2021_microbiome_course_data), a genome-scale metabolic model of an organism or community that the file does not name. It holds 4 reactions and 6 genes.
The model file names no subsystems; reactions are grouped by the subsystem or pathway that their identifiers have in BiGG, VMH, KEGG or MetaCyc, so a group may be only a fragment of its pathway.

1. Fatty acid biosynthesis (n-C14:1)
   Dodecanoyl-ACP (n-C12:0ACP) + 2 H+ + Malonyl-[acyl-carrier protein] + NADPH → Acyl carrier protein + CO2 + H2O + NADP+ + Cis-tetradec-7-enoyl-[acyl-carrier protein] (n-C14:1)  (cytosol)
   Genes: (k141_125_54 and k141_205_6 and k141_206_22 and k141_54_1) or (k141_125_54 and k141_205_6 and k141_206_22 and k141_54_1 and k141_65_33)

2. B-ketoacyl synthetase (octadecanoate), EC 2.3.1.41
   Acetyl-CoA + 23 H+ + 8 Malonyl CoA + 16 NADPH → 8 CO2 + 9 CoA + 7 H2O + 16 NADP+ + Octadecanoate (n-C18:0)  (cytosol)
   Genes: (k141_206_22 and k141_241_21 and k141_54_1 and k141_65_33) or (k141_125_54 and k141_206_22 and k141_241_21 and k141_54_1 and k141_65_33)

3. B-ketoacyl synthetase (n-C18:1)
   Acetyl-CoA + 22 H+ + 8 Malonyl CoA + 15 NADPH → 8 CO2 + 9 CoA + 7 H2O + 15 NADP+ + Octadecenoate (n-C18:1)  (cytosol)
   Genes: (k141_206_22 and k141_241_21 and k141_54_1 and k141_65_33) or (k141_125_54 and k141_206_22 and k141_241_21 and k141_54_1 and k141_65_33)

4. B-ketoacyl synthetase (n-C16:1)
   Acetyl-CoA + 19 H+ + 7 Malonyl CoA + 13 NADPH → 7 CO2 + 8 CoA + 6 H2O + Hexadecenoate (n-C16:1) + 13 NADP+  (cytosol)
   Genes: (k141_206_22 and k141_241_21 and k141_54_1 and k141_65_33) or (k141_125_54 and k141_206_22 and k141_241_21 and k141_54_1 and k141_65_33)